Purine metabolism in Gardnerella vaginalis
Subsystem of 2702.185 (emmamglass/Gardnerella_Pangenome), a genome-scale metabolic model of Gardnerella vaginalis. It holds 63 reactions and 71 genes.
The model file names no subsystems; reactions are grouped by the subsystem or pathway that their identifiers have in BiGG, VMH, KEGG or MetaCyc, so a group may be only a fragment of its pathway.
Identifiers like gvg:HMPREF0421_21208 are KEGG genes, often of other species, which seem to stand in for this genome's matching genes.

1. AMP polynucleotidylexotransferase, EC 2.7.7.19, 2.7.7.48, 2.7.7.6
   PPi => ATP  (cytosol)
   Genes: gvg:HMPREF0421_21208 or gvh:HMPREF9231_0803 or gvg:HMPREF0421_21209

2. Gtp:Rna Guanylyltransferase (Dna-Directed), EC 2.7.7.48, 2.7.7.6
   PPi => GTP  (cytosol)
   Genes: gvg:HMPREF0421_21208 or gvh:HMPREF9231_0803 or gvg:HMPREF0421_21209

3. Sulfate Adenylyltransferase, EC 2.7.7.4
   APS + PPi => Sulfate + ATP  (cytosol)
   Genes: abq:ABAZ39_06030 or azt:TSH58p_03810 or rpe:RPE_1761 or gak:X907_0578

4. Adenylylsulfate Kinase, EC 2.7.1.25
   ATP + APS <=> 3-phosphoadenylylsulfate + ADP + H+  (cytosol)
   Genes: abq:ABAZ39_06030 or azt:TSH58p_03810 or rpe:RPE_1761 or gak:X907_0578

5. 3.6.4.9-RXN, EC 3.6.1.15, 3.6.1.3, 3.6.1.5
   H2O + ATP => ADP + Phosphate + H+  (cytosol)
   Genes: cmq:B840_02390 or sta:STHERM_c14920 or cki:Calkr_2296

6. Deoxyadenosine 5'-Triphosphate:Dna Deoxynucleotidyltransferase (Dna-Directed), EC 2.7.7.7
   PPi => dATP  (cytosol)
   Genes: gvh:HMPREF9231_0002 or gvh:HMPREF9231_0826 or sti:Sthe_0940 or sphd:HY78_02190 or gvg:HMPREF0421_21184 or gvg:HMPREF0421_20044 or lsj:LSJ_0813c or gvh:HMPREF9231_0991 or gva:HMPREF0424_1114 or hho:HydHO_0530 or gvg:HMPREF0421_20270 or stek:AXG53_12625 or psty:BFS30_18315

7. dATP:pyruvate 2-O-phosphotransferase, EC 2.7.1.40
   Phosphoenolpyruvate + H+ + dADP <=> Pyruvate + dATP  (cytosol)
   Genes: gvh:HMPREF9231_0596 or gvg:HMPREF0421_20976

8. GTP:pyruvate 2-O-phosphotransferase, EC 2.7.1.40
   GDP + Phosphoenolpyruvate + H+ <=> Pyruvate + GTP  (cytosol)
   Genes: gvh:HMPREF9231_0596 or gvg:HMPREF0421_20976

9. dATP:pyruvate O2-phosphotransferase, EC 2.7.1.40
   Phosphoenolpyruvate + H+ + dGDP <=> Pyruvate + dGTP  (cytosol)
   Genes: gvh:HMPREF9231_0596 or gvg:HMPREF0421_20976

10. dGTP triphosphohydrolase, EC 3.1.5.1
   H2O + dGTP <=> Deoxyguanosine + Triphosphate + H+  (cytosol)
   Genes: gvg:HMPREF0421_20910

11. 2'-Deoxyguanosine 5'-triphosphate diphosphohydrolase, EC 3.6.1.-, 3.6.1.19
   H2O + dGTP => PPi + 2 H+ + dGMP  (cytosol)
   Genes: cst:CLOST_0588 or gvh:HMPREF9231_1158

12. Dgmp Phosphotransferase, EC 2.7.4.12, 2.7.4.8
   dGMP + ATP + H+ <=> ADP + dGDP  (cytosol)
   Genes: gvg:HMPREF0421_20760

13. 2'-Deoxyguanosine 5'-diphosphate:oxidized-thioredoxin, EC 1.17.4.1
   GDP + trdrd <=> dGDP + H2O + trdox  (cytosol)
   Genes: gva:HMPREF0424_0176 or mev:Metev_0772 or jpo:G7058_09485 or gvh:HMPREF9231_0189

14. 2'-Deoxyadenosine 5'-diphosphate:oxidized-thioredoxin, EC 1.17.4.1
   ADP + trdrd <=> dADP + H2O + trdox  (cytosol)
   Genes: gva:HMPREF0424_0176 or mev:Metev_0772 or jpo:G7058_09485 or gvh:HMPREF9231_0189

15. Atp:Damp Phosphotransferase, EC 2.7.4.11, 2.7.4.3
   ATP + H+ + dAMP <=> ADP + dADP  (cytosol)
   Genes: gvg:HMPREF0421_21262

16. 2'-Deoxyguanosine 5'-monophosphate phosphohydrolase, EC 3.1.3.5
   H2O + dGMP => Phosphate + Deoxyguanosine  (cytosol)
   Genes: bih:BIP78_1623

17. Deoxyguanosine 5'-Triphosphate:Dna Deoxynucleotidyltransferase (Dna-Directed), EC 2.7.7.7
   PPi => dGTP  (cytosol)
   Genes: gvh:HMPREF9231_0002 or gvh:HMPREF9231_0826 or sti:Sthe_0940 or sphd:HY78_02190 or gvg:HMPREF0421_21184 or gvg:HMPREF0421_20044 or lsj:LSJ_0813c or gvh:HMPREF9231_0991 or gva:HMPREF0424_1114 or hho:HydHO_0530 or gvg:HMPREF0421_20270 or stek:AXG53_12625 or psty:BFS30_18315

18. Adenylate Cyclase, Nucleus, EC 4.6.1.1
   ATP => cAMP + PPi + H+  (cytosol)
   Genes: arp:NIES39_E02730 or ter:Tery_3412 or arp:NIES39_A07050 or lfs:HFV01_24045 or aba:Acid345_2395

19. Guanylate Cyclase, Nucleus, EC 4.6.1.1, 4.6.1.2
   GTP => cGMP + PPi + H+  (cytosol)
   Genes: arp:NIES39_E02730 or ter:Tery_3412 or arp:NIES39_A07050 or lfs:HFV01_24045 or aba:Acid345_2395

20. Adp-Ribose Pyrophosphatase, EC 3.6.1.-, 3.6.1.13, 3.6.1.21
   ADPribose + H2O => AMP + 2 H+ + ribose-5-phosphate  (cytosol)
   Genes: abf:AMK58_07700

21. Polyribonucleotide:Phosphate Guanylyltransferase, EC 2.7.7.8
   Phosphate => GDP  (cytosol)
   Genes: gvg:HMPREF0421_20335

22. Polyribonucleotide:Phosphate Adenylyltransferase, EC 2.7.7.8
   Phosphate => ADP  (cytosol)
   Genes: gvg:HMPREF0421_20335

23. 2'-Deoxyinosine-5'-triphosphate pyrophosphohydrolase, EC 3.6.1.-, 3.6.1.19
   dITP + H2O => dIMP + PPi + 2 H+  (cytosol)
   Genes: cst:CLOST_0588 or gvh:HMPREF9231_1158

24. XTP pyrophosphohydrolase, EC 3.6.1.-, 3.6.1.19, 3.6.1.66
   XTP + H2O => PPi + 2 H+ + XMP  (cytosol)
   Genes: cst:CLOST_0588 or gvh:HMPREF9231_1158

25. IMP dehydrogenase, EC 1.1.1.205
   H2O + NAD + IMP <=> NADH + H+ + XMP  (cytosol)
   Genes: gvg:HMPREF0421_20943

26. Gmp Synthetase, EC 6.3.4.1, 6.3.5.2
   ATP + NH3 + XMP => PPi + AMP + 3 H+ + GMP  (cytosol)
   Genes: gvh:HMPREF9231_0973

27. Guanylate Kinase, EC 2.7.4.8
   ATP + H+ + GMP <=> ADP + GDP  (cytosol)
   Genes: gvg:HMPREF0421_20760

28. 5'-AMP nucleotidase, EC 3.1.3.5
   H2O + GMP <=> Phosphate + Guanosine  (cytosol)
   Genes: bih:BIP78_1623

29. Guanosine ribohydrolase, EC 3.2.2.1
   Guanosine + H2O <=> Guanine + beta-D-Ribofuranose  (cytosol)
   Genes: gvh:HMPREF9231_1032 or gvg:HMPREF0421_21146 or bbv:HMPREF9228_1466 or gva:HMPREF0424_1044 or bbrn:B2258_1404

30. Diphosphate 5-Phospho-Alpha-D-Ribosyltransferase, EC 2.4.2.22, 2.4.2.7, 2.4.2.8
   PRPP + Guanine => GMP + PPi + H+  (cytosol)
   Genes: gvg:HMPREF0421_20441 or gvh:HMPREF9231_0433 or gvg:HMPREF0421_20854 or syf:Synpcc7942_2454

31. Inosinase, EC 3.2.2.1, 3.2.2.2
   Inosine + H2O <=> HYXN + beta-D-Ribofuranose  (cytosol)
   Genes: gvh:HMPREF9231_1032 or gvg:HMPREF0421_21146 or bbv:HMPREF9228_1466 or gva:HMPREF0424_1044 or bbrn:B2258_1404

32. Hypoxanthine Phosphoribosyltransferase, EC 2.4.2.8
   HYXN + PRPP => IMP + PPi + H+  (cytosol)
   Genes: gvg:HMPREF0421_20441

33. ADENYLOSUCCINATE-SYNTHASE-RXN, EC 6.3.4.4
   GTP + L-Aspartate + IMP => Adenylosuccinate + Phosphate + GDP + 2 H+  (cytosol)
   Genes: gvh:HMPREF9231_1337

34. 6-N-(1,2-dicarboxyethyl)AMP AMP-lyase, EC 4.3.2.2
   Adenylosuccinate <=> AMP + Fumarate  (cytosol)
   Genes: gvg:HMPREF0421_20644

35. 6-N-(1,2-Dicarboxyethyl)Amp Amp-Lyase, EC 4.3.2.2
   SAICAR <=> Fumarate + AICAR  (cytosol)
   Genes: gvg:HMPREF0421_20644

36. 10-Formyltetrahydrofolate:5'-phosphoribosyl-5-amino-4-, EC 2.1.2.3
   10-Formyltetrahydrofolate + AICAR <=> FAICAR + Tetrahydrofolate  (cytosol)
   Genes: gvh:HMPREF9231_0718

37. IMP 1,2-hydrolase (decyclizing), EC 2.1.2.3, 3.5.4.10
   FAICAR => H2O + IMP  (cytosol)
   Genes: gvh:HMPREF9231_0718

38. 5'-AMP nucleotidase, EC 3.1.3.5, 3.1.3.99
   H2O + IMP <=> Phosphate + Inosine  (cytosol)
   Genes: bih:BIP78_1623

39. N-Ribosyladenine Ribohydrolase, EC 3.2.2.1, 3.2.2.7
   H2O + Adenosine <=> Adenine + beta-D-Ribofuranose  (cytosol)
   Genes: gvh:HMPREF9231_1032 or gvg:HMPREF0421_21146 or bbv:HMPREF9228_1466 or gva:HMPREF0424_1044 or bbrn:B2258_1404

40. ADENPRIBOSYLTRAN-RXN, EC 2.4.2.7, 2.4.2.8
   Adenine + PRPP => PPi + AMP + H+  (cytosol)
   Genes: gvg:HMPREF0421_20441 or gvg:HMPREF0421_20854 or syf:Synpcc7942_2454

41. Amp Phosphoribohydrolase, EC 3.2.2.4
   H2O + AMP <=> alpha-D-Ribose 5-phosphate + Adenine  (cytosol)
   Genes: prag:EKN56_03970

42. GMP synthase, EC 6.3.5.2
   H2O + ATP + L-Glutamine + XMP => PPi + AMP + L-Glutamate + 3 H+ + GMP  (cytosol)
   Genes: gvh:HMPREF9231_0973

43. Xanthosine 5'-Phosphate Phosphohydrolase, EC 3.1.3.5
   H2O + XMP => Phosphate + Xanthosine  (cytosol)
   Genes: bih:BIP78_1623

44. RXN0-363, EC 3.2.2.1, 3.2.2.8
   Xanthosine + H2O <=> D-Ribose + XAN  (cytosol)
   Genes: gvh:HMPREF9231_1032 or gvg:HMPREF0421_21146 or bbv:HMPREF9228_1466 or gva:HMPREF0424_1044 or bbrn:B2258_1404

45. Xmp:Pyrophosphate Phosphoribosyltransferase, EC 2.4.2.22, 2.4.2.8
   XAN + PRPP => XMP + PPi + H+  (cytosol)
   Genes: gvg:HMPREF0421_20441 or gvh:HMPREF9231_0433

46. GTP diphosphohydrolase (diphosphate-forming), EC 3.6.1.19, 3.6.1.8
   H2O + GTP => PPi + 2 H+ + GMP  (cytosol)
   Genes: cst:CLOST_0588 or gvh:HMPREF9231_1158

47. Inosine 5'-triphosphate pyrophosphohydrolase, EC 3.6.1.-, 3.6.1.19, 3.6.1.8
   ITP + H2O => PPi + 2 H+ + IMP  (cytosol)
   Genes: cst:CLOST_0588 or gvh:HMPREF9231_1158

48. Phosphoribosylformylglycinamidine Synthase, EC 6.3.5.3
   N-Formyl-GAR + H2O + ATP + L-Glutamine => 5'-Phosphoribosylformylglycinamidine + ADP + Phosphate + L-Glutamate + H+  (cytosol)
   Genes: gvh:HMPREF9231_0694

49. Phosphoribosylformylglycinamidine Cyclo-Ligase, EC 6.3.3.1
   ATP + 5'-Phosphoribosylformylglycinamidine <=> ADP + Phosphate + H+ + AIR  (cytosol)
   Genes: gva:HMPREF0424_1033 or clt:CM240_2724 or erm:EYR00_11420

50. 5-Amino-1-(5-Phospho-D-Ribosyl)Imidazole:Carbon-Dioxide Ligase (Adp-Forming), EC 6.3.4.18
   AIR + ATP + H2CO3 => 5-phosphoribosyl-5-carboxyaminoimidazole + ADP + Phosphate + 2 H+  (cytosol)
   Genes: gvg:HMPREF0421_20882

51. Gtp Diphosphokinase, EC 2.7.6.5
   ATP + GTP <=> AMP + 2 H+ + Guanosine 5'-triphosphate,3'-diphosphate  (cytosol)
   Genes: gvg:HMPREF0421_21112 or gvh:HMPREF9231_0928

52. Guanosine-5'-Triphosphate,3'-Diphosphate Pyrophosphatase, EC 3.6.1.11, 3.6.1.40
   Guanosine 5'-triphosphate,3'-diphosphate + H2O => Guanosine 3',5'-bis(diphosphate) + Phosphate + H+  (cytosol)
   Genes: gvh:HMPREF9231_0843 or gvg:HMPREF0421_20721

53. Guanosine-3',5'-bis(diphosphate) 3'-pyrophosphohydrolase, EC 3.1.7.2
   H2O + Guanosine 3',5'-bis(diphosphate) => PPi + GDP  (cytosol)
   Genes: gvh:HMPREF9231_0928

54. Glutamine Ribosylpyrophosphate 5-Phosphate Amidotransferase, EC 2.4.2.14
   H2O + L-Glutamine + PRPP => PPi + L-Glutamate + H+ + 5-Phosphoribosylamine  (cytosol)
   Genes: gvg:HMPREF0421_20875

55. Phosphoribosylglycinamide Synthetase, EC 6.3.4.13
   Glycine + 5-Phosphoribosylamine + ATP => GAR + ADP + Phosphate + H+  (cytosol)
   Genes: gvg:HMPREF0421_20877

56. 1-(5'-Phosphoribosyl)-5-Amino-4-Imidazolecarboxamide:Pyrophosphate Phosphoribosyltransferase, EC 2.4.2.7
   5-Amino-4-imidazolecarboxyamide + PRPP => AICAR + PPi + H+  (cytosol)
   Genes: gvg:HMPREF0421_20854 or syf:Synpcc7942_2454

57. 5'-Nucleotidase, EC 3.1.3.5
   H2O + AMP => Phosphate + Adenosine  (cytosol)
   Genes: bih:BIP78_1623

58. 2'-Deoxyadenosine 5'-monophosphate phosphohydrolase, EC 3.1.3.5
   dAMP + H2O => Deoxyadenosine + Phosphate  (cytosol)
   Genes: bih:BIP78_1623

59. 5-carboxyamino-1-(5-phospho-D-ribosyl)imidazole carboxymutase, EC 5.4.99.18
   5'-Phosphoribosyl-4-carboxy-5-aminoimidazole => H+ + 5-phosphoribosyl-5-carboxyaminoimidazole  (cytosol)
   Genes: gvg:HMPREF0421_20883

60. Adenylokinase, EC 2.7.4.3
   ATP + AMP + H+ <=> 2 ADP  (cytosol)
   Genes: gvg:HMPREF0421_21262

61. Phosphoribosylaminoimidazole-Succinocarboxamide Synthetase, EC 6.3.2.6
   ATP + L-Aspartate + 5'-Phosphoribosyl-4-carboxy-5-aminoimidazole => ADP + Phosphate + 2 H+ + SAICAR  (cytosol)
   Genes: gvh:HMPREF9231_0695

62. APS:ATP adenylyltransferase, EC 2.7.7.53
   ATP + APS => AppppA + Sulfate + H+  (cytosol)
   Genes: satk:SA2016_0839

63. ADP:ATP adenylyltransferase, EC 2.7.7.53
   ATP + ADP => Phosphate + H+ + AppppA  (cytosol)
   Genes: satk:SA2016_0839

Genes: gvg:HMPREF0421_21208, gvh:HMPREF9231_0803, gvg:HMPREF0421_21209, abq:ABAZ39_06030, azt:TSH58p_03810, rpe:RPE_1761, gak:X907_0578, cmq:B840_02390, sta:STHERM_c14920, cki:Calkr_2296, gvg:HMPREF0421_20441, gvg:HMPREF0421_20854, syf:Synpcc7942_2454, gvh:HMPREF9231_0433, gvh:HMPREF9231_0002, gvh:HMPREF9231_0826, sti:Sthe_0940, sphd:HY78_02190, gvg:HMPREF0421_21184, gvg:HMPREF0421_20044, lsj:LSJ_0813c, gvh:HMPREF9231_0991, gva:HMPREF0424_1114, hho:HydHO_0530, gvg:HMPREF0421_20270, stek:AXG53_12625, psty:BFS30_18315, gva:HMPREF0424_0176, mev:Metev_0772, jpo:G7058_09485, gvh:HMPREF9231_0189, arp:NIES39_E02730, ter:Tery_3412, arp:NIES39_A07050, lfs:HFV01_24045, aba:Acid345_2395, gvg:HMPREF0421_20882, gvh:HMPREF9231_1032, gvg:HMPREF0421_21146, bbv:HMPREF9228_1466, gva:HMPREF0424_1044, bbrn:B2258_1404, abf:AMK58_07700, gvh:HMPREF9231_0843, gvg:HMPREF0421_20721, gvg:HMPREF0421_20760, gvg:HMPREF0421_20877, gvg:HMPREF0421_20335, gvg:HMPREF0421_20943, gvg:HMPREF0421_20910, cst:CLOST_0588, gvh:HMPREF9231_1158, gvh:HMPREF9231_0694, gvg:HMPREF0421_21112, gvh:HMPREF9231_0928, gvg:HMPREF0421_20875, prag:EKN56_03970, gva:HMPREF0424_1033, clt:CM240_2724, erm:EYR00_11420, gvh:HMPREF9231_1337, gvg:HMPREF0421_20644, gvh:HMPREF9231_0596, gvg:HMPREF0421_20976, gvh:HMPREF9231_0973, gvh:HMPREF9231_0718, bih:BIP78_1623, gvg:HMPREF0421_20883, gvg:HMPREF0421_21262, gvh:HMPREF9231_0695, satk:SA2016_0839